# 2-Oxocarboxylic acid metabolism - Acidovorax carolinensis NA2
KEGG pathway acid01210
Organism: Acidovorax carolinensis NA2 (Prokaryotes > Bacteria > Betaproteobacteria > Acidovorax)
Genes are placed on KEGG's reference pathway by orthology. The organism may not use every step.
Class: Pathway map

2-Oxocarboxylic acids, also called 2-oxo acids and alpha-keto acids, are the most elementary set of metabolites that includes pyruvate (2-oxopropanoate), 2-oxobutanoate, oxaloacetate (2-oxosuccinate) and 2-oxoglutarate. This diagram illustrates the architecture of chain extension and modification reaction modules for 2-oxocarboxylic acids. The chain extension module RM001 is a tricarboxylic pathway where acetyl-CoA derived carbon is used to extend the chain length by one. The chain modification modules RM002 (including RM032) and RM033, together with a reductive amination step (RC00006 or RC00036), generate basic and branched-chain amino acids, respectively. The modification module RM030 is used in the biosynthesis of glucosinolates, a class of plant secondary metabolites, for conversion to oxime followed by addition of thio-glucose moiety. Furthermore, the chain extension from 2-oxoadipate to 2-oxosuberate is followed by coenzyme B biosynthesis in methonogenic archaea.

Valine/isoleucine biosynthesis, pyruvate => valine / 2-oxobutanoate => isoleucine (module M00019, complete in this genome)
1) Pyruvate => (S)-2-Acetolactate. (S)-2-Acetolactate + CO2 <=> 2 Pyruvate (R00226, EC 2.2.1.6). Catalysed by acetolactate synthase I/II/III large subunit: CBP33_04245, CBP33_12085, CBP33_16705; acetolactate synthase I/III small subunit: CBP33_12080.
2) (S)-2-Acetolactate <=> 3-Hydroxy-3-methyl-2-oxobutanoic acid (R05071, EC 1.1.1.86). Catalysed by ketol-acid reductoisomerase: CBP33_12075.
3) 3-Hydroxy-3-methyl-2-oxobutanoic acid => (R)-2,3-Dihydroxy-3-methylbutanoate. (R)-2,3-Dihydroxy-3-methylbutanoate + NADP+ <=> 3-Hydroxy-3-methyl-2-oxobutanoic acid + NADPH + H+ (R04440, EC 1.1.1.86). Catalysed by ketol-acid reductoisomerase: CBP33_12075.
  Alternative to steps 2-3: (S)-2-Acetolactate => (R)-2,3-Dihydroxy-3-methylbutanoate. (R)-2,3-Dihydroxy-3-methylbutanoate + NADP+ <=> (S)-2-Acetolactate + NADPH + H+ (R04439, EC 1.1.1.86). Catalysed by ketol-acid reductoisomerase: CBP33_12075.
4) (R)-2,3-Dihydroxy-3-methylbutanoate => 3-Methyl-2-oxobutanoic acid. (R)-2,3-Dihydroxy-3-methylbutanoate <=> 3-Methyl-2-oxobutanoic acid + H2O (R04441, EC 4.2.1.9). Catalysed by dihydroxy-acid dehydratase: CBP33_07555, CBP33_07560.
5) 3-Methyl-2-oxobutanoic acid <=> L-Valine. L-Valine + 2-Oxoglutarate <=> 3-Methyl-2-oxobutanoic acid + L-Glutamate (R01214, EC 2.6.1.42). Catalysed by branched-chain amino acid aminotransferase: CBP33_00950.
6) New starting compound: 2-Oxobutanoate => (S)-2-Aceto-2-hydroxybutanoate. Pyruvate + 2-Oxobutanoate <=> (S)-2-Aceto-2-hydroxybutanoate + CO2 (R08648, EC 2.2.1.6). Catalysed by acetolactate synthase I/II/III large subunit: CBP33_04245, CBP33_12085, CBP33_16705; acetolactate synthase I/III small subunit: CBP33_12080.
7) (S)-2-Aceto-2-hydroxybutanoate <=> (R)-3-Hydroxy-3-methyl-2-oxopentanoate (R05069, EC 1.1.1.86). Catalysed by ketol-acid reductoisomerase: CBP33_12075.
8) (R)-3-Hydroxy-3-methyl-2-oxopentanoate => (R)-2,3-Dihydroxy-3-methylpentanoate. (R)-2,3-Dihydroxy-3-methylpentanoate + NADP+ <=> (R)-3-Hydroxy-3-methyl-2-oxopentanoate + NADPH + H+ (R05068, EC 1.1.1.86). Catalysed by ketol-acid reductoisomerase: CBP33_12075.
9) (R)-2,3-Dihydroxy-3-methylpentanoate => (S)-3-Methyl-2-oxopentanoic acid. (R)-2,3-Dihydroxy-3-methylpentanoate <=> (S)-3-Methyl-2-oxopentanoic acid + H2O (R05070, EC 4.2.1.9). Catalysed by dihydroxy-acid dehydratase: CBP33_07555, CBP33_07560.
10) (S)-3-Methyl-2-oxopentanoic acid <=> L-Isoleucine. L-Isoleucine + 2-Oxoglutarate <=> (S)-3-Methyl-2-oxopentanoic acid + L-Glutamate (R02199, EC 2.6.1.42). Catalysed by branched-chain amino acid aminotransferase: CBP33_00950.

Citrate cycle, first carbon oxidation, oxaloacetate => 2-oxoglutarate (module M00010, complete in this genome)
1) Oxaloacetate + Acetyl-CoA => Citrate. Citrate + CoA <=> Acetyl-CoA + H2O + Oxaloacetate (R00351, EC 2.3.3.1, 2.3.3.5). Catalysed by citrate synthase: CBP33_06280; 2-methylcitrate synthase: CBP33_18955.
2) Citrate => Isocitrate. Citrate <=> cis-Aconitate + H2O (R01325, EC 4.2.1.3). Catalysed by aconitate hydratase: acnA (CBP33_04760); aconitate hydratase 2 / 2-methylisocitrate dehydratase: CBP33_06330. Then: Isocitrate <=> cis-Aconitate + H2O (R01900, EC 4.2.1.3). Catalysed by aconitate hydratase: acnA; aconitate hydratase 2 / 2-methylisocitrate dehydratase: CBP33_06330. Alternatively: Citrate <=> Isocitrate (R01324, EC 4.2.1.3). Catalysed by aconitate hydratase: acnA; aconitate hydratase 2 / 2-methylisocitrate dehydratase: CBP33_06330.
3) Isocitrate => 2-Oxoglutarate. Isocitrate + NADP+ <=> Oxalosuccinate + NADPH + H+ (R01899, EC 1.1.1.42). Catalysed by isocitrate dehydrogenase: CBP33_09450, CBP33_09455. Then: Oxalosuccinate <=> 2-Oxoglutarate + CO2 (R00268, EC 1.1.1.42). Catalysed by isocitrate dehydrogenase: CBP33_09450, CBP33_09455. Alternatively: Isocitrate + NADP+ <=> 2-Oxoglutarate + CO2 + NADPH + H+ (R00267, EC 1.1.1.42). Catalysed by isocitrate dehydrogenase: CBP33_09450, CBP33_09455.

Ornithine biosynthesis, glutamate => ornithine (module M00028, complete in this genome)
1) L-Glutamate => N-Acetyl-L-glutamate. Acetyl-CoA + L-Glutamate <=> CoA + N-Acetyl-L-glutamate (R00259, EC 2.3.1.1). Catalysed by glutamate N-acetyltransferase / amino-acid N-acetyltransferase: CBP33_15070; amino-acid N-acetyltransferase: CBP33_10790.
2) N-Acetyl-L-glutamate => N-Acetyl-L-glutamate 5-phosphate. ATP + N-Acetyl-L-glutamate <=> ADP + N-Acetyl-L-glutamate 5-phosphate (R02649, EC 2.7.2.8). Catalysed by acetylglutamate kinase: CBP33_02675.
3) N-Acetyl-L-glutamate 5-phosphate => N-Acetyl-L-glutamate 5-semialdehyde. N-Acetyl-L-glutamate 5-semialdehyde + Orthophosphate + NADP+ <=> N-Acetyl-L-glutamate 5-phosphate + NADPH + H+ (R03443, EC 1.2.1.38). Catalysed by N-acetyl-gamma-glutamyl-phosphate reductase: CBP33_18455.
4) N-Acetyl-L-glutamate 5-semialdehyde => N-Acetylornithine. N-Acetylornithine + 2-Oxoglutarate <=> N-Acetyl-L-glutamate 5-semialdehyde + L-Glutamate (R02283, EC 2.6.1.11). Catalysed by acetylornithine/N-succinyldiaminopimelate aminotransferase: CBP33_04820.
5) N-Acetylornithine => L-Ornithine. N-Acetylornithine + H2O <=> Acetate + L-Ornithine (R00669, EC 3.5.1.16). Catalysed by acetylornithine deacetylase: CBP33_01915. Alternatively: N-Acetylornithine + L-Glutamate <=> L-Ornithine + N-Acetyl-L-glutamate (R02282, EC 2.3.1.35). Catalysed by glutamate N-acetyltransferase / amino-acid N-acetyltransferase: CBP33_15070.

Leucine biosynthesis, 2-oxoisovalerate => 2-oxoisocaproate (module M00432, complete in this genome)
1) 3-Methyl-2-oxobutanoic acid + Acetyl-CoA => alpha-Isopropylmalate. alpha-Isopropylmalate + CoA <=> Acetyl-CoA + 3-Methyl-2-oxobutanoic acid + H2O (R01213, EC 2.3.3.13). Catalysed by 2-isopropylmalate synthase: CBP33_12065.
2) alpha-Isopropylmalate => (2R,3S)-3-Isopropylmalate. alpha-Isopropylmalate <=> 2-Isopropylmaleate + H2O (R03968, EC 4.2.1.33). Catalysed by 3-isopropylmalate/(R)-2-methylmalate dehydratase large subunit: CBP33_13670, CBP33_16805; 3-isopropylmalate/(R)-2-methylmalate dehydratase small subunit: CBP33_13680, CBP33_16800. Then: (2R,3S)-3-Isopropylmalate <=> 2-Isopropylmaleate + H2O (R04001, EC 4.2.1.33). Catalysed by 3-isopropylmalate/(R)-2-methylmalate dehydratase large subunit: CBP33_13670, CBP33_16805; 3-isopropylmalate/(R)-2-methylmalate dehydratase small subunit: CBP33_13680, CBP33_16800.
3) (2R,3S)-3-Isopropylmalate => 4-Methyl-2-oxopentanoate. (2R,3S)-3-Isopropylmalate + NAD+ <=> (2S)-2-Isopropyl-3-oxosuccinate + NADH + H+ (R04426, EC 1.1.1.85). Catalysed by 3-isopropylmalate dehydrogenase: CBP33_13685. Then: 4-Methyl-2-oxopentanoate + CO2 <=> (2S)-2-Isopropyl-3-oxosuccinate (R01652). Non-enzymatic.

Isoleucine biosynthesis, pyruvate => 2-oxobutanoate (module M00535, partly present)
1) Pyruvate => (R)-2-Methylmalate. Reaction R07399. No gene is listed for this step.
2) (R)-2-Methylmalate => 2-Methylmaleate. (R)-2-Methylmalate <=> 2-Methylmaleate + H2O (R03896, EC 4.2.1.35). Catalysed by 3-isopropylmalate/(R)-2-methylmalate dehydratase large subunit: CBP33_13670, CBP33_16805; 3-isopropylmalate/(R)-2-methylmalate dehydratase small subunit: CBP33_13680, CBP33_16800.
3) 2-Methylmaleate => D-erythro-3-Methylmalate. 2-Methylmaleate + H2O <=> D-erythro-3-Methylmalate (R03898, EC 4.2.1.35). Catalysed by 3-isopropylmalate/(R)-2-methylmalate dehydratase large subunit: CBP33_13670, CBP33_16805; 3-isopropylmalate/(R)-2-methylmalate dehydratase small subunit: CBP33_13680, CBP33_16800.
4) D-erythro-3-Methylmalate => 2-Oxobutanoate. 2-Oxobutanoate + CO2 + NADH + H+ <=> D-erythro-3-Methylmalate + NAD+ (R00994, EC 1.1.1.85). Catalysed by 3-isopropylmalate dehydrogenase: CBP33_13685.

Further reactions
  L-Aspartate => 4-Phospho-L-aspartate. ATP + L-Aspartate <=> ADP + 4-Phospho-L-aspartate (R00480, EC 2.7.2.4). Catalysed by aspartate kinase: CBP33_06635.
  4-Phospho-L-aspartate => L-Aspartate 4-semialdehyde. L-Aspartate 4-semialdehyde + Orthophosphate + NADP+ <=> 4-Phospho-L-aspartate + NADPH + H+ (R02291, EC 1.2.1.11). Catalysed by aspartate-semialdehyde dehydrogenase: CBP33_13695.
  2-Oxoglutarate <=> L-Glutamate. L-Alanine + 2-Oxoglutarate <=> Pyruvate + L-Glutamate (R00258, EC 2.6.1.2). Catalysed by alanine-synthesizing transaminase: CBP33_13595.
  2-Oxoglutarate => Succinyl-CoA. 2-Oxoglutarate + CoA + NAD+ <=> Succinyl-CoA + CO2 + NADH + H+ (R08549, EC 1.2.1.105). Catalysed by 2-oxoglutarate dehydrogenase E1 component: CBP33_09135; dihydrolipoyl dehydrogenase: CBP33_09145, CBP33_10085, CBP33_10280; 2-oxoglutarate dehydrogenase E2 component (dihydrolipoamide succinyltransferase): CBP33_09140.
  2-Oxoadipate => Glutaryl-CoA. 2-Oxoadipate + CoA + NAD+ <=> Glutaryl-CoA + CO2 + NADH + H+ (R01933, EC 1.2.1.-). Catalysed by dihydrolipoyl dehydrogenase: CBP33_09145, CBP33_10085, CBP33_10280; 2-oxoglutarate dehydrogenase E2 component (dihydrolipoamide succinyltransferase): CBP33_09140.
  2-Oxoadipate <=> L-2-Aminoadipate. L-2-Aminoadipate + 2-Oxoglutarate <=> 2-Oxoadipate + L-Glutamate (R01939, EC 2.6.1.39). Catalysed by 2-aminoadipate transaminase: CBP33_07810, CBP33_16185.
  Pyruvate => Acetyl-CoA. Pyruvate + CoA + NAD+ <=> Acetyl-CoA + CO2 + NADH + H+ (R00209, EC 1.2.1.104). Catalysed by pyruvate dehydrogenase E1 component: CBP33_10095; dihydrolipoyl dehydrogenase: CBP33_09145, CBP33_10085, CBP33_10280; pyruvate dehydrogenase E2 component (dihydrolipoyllysine-residue acetyltransferase): CBP33_10090.
  3-Methyl-2-oxobutanoic acid => 2-Methylpropanoyl-CoA. 3-Methyl-2-oxobutanoic acid + CoA + NAD+ <=> 2-Methylpropanoyl-CoA + CO2 + NADH + H+ (R01210, EC 1.2.1.25). Catalysed by dihydrolipoyl dehydrogenase: CBP33_09145, CBP33_10085, CBP33_10280.
  2-Oxobutanoate <=> (S)-2-Aminobutanoate. (S)-2-Aminobutanoate + 2-Oxoglutarate <=> 2-Oxobutanoate + L-Glutamate (R10991, EC 2.6.1.42). Catalysed by branched-chain amino acid aminotransferase: CBP33_00950.
  (S)-3-Methyl-2-oxopentanoic acid => (S)-2-Methylbutanoyl-CoA. (S)-3-Methyl-2-oxopentanoic acid + CoA + NAD+ <=> (S)-2-Methylbutanoyl-CoA + CO2 + NADH + H+ (R03171, EC 1.2.1.25). Catalysed by dihydrolipoyl dehydrogenase: CBP33_09145, CBP33_10085, CBP33_10280.
  alpha-Isopropylmalate => (2R,3S)-3-Isopropylmalate. (2R,3S)-3-Isopropylmalate <=> alpha-Isopropylmalate (R10170, EC 4.2.1.33). Catalysed by 3-isopropylmalate/(R)-2-methylmalate dehydratase large subunit: CBP33_13670, CBP33_16805; 3-isopropylmalate/(R)-2-methylmalate dehydratase small subunit: CBP33_13680, CBP33_16800.
  (2R,3S)-3-Isopropylmalate => 4-Methyl-2-oxopentanoate. (2R,3S)-3-Isopropylmalate + NAD+ <=> 4-Methyl-2-oxopentanoate + CO2 + NADH + H+ (R10052, EC 1.1.1.85). Catalysed by 3-isopropylmalate dehydrogenase: CBP33_13685.
  4-Methyl-2-oxopentanoate <=> L-Leucine. L-Leucine + 2-Oxoglutarate <=> 4-Methyl-2-oxopentanoate + L-Glutamate (R01090, EC 2.6.1.42). Catalysed by branched-chain amino acid aminotransferase: CBP33_00950.
  4-Methyl-2-oxopentanoate => 3-Methylbutanoyl-CoA. 4-Methyl-2-oxopentanoate + CoA + NAD+ <=> 3-Methylbutanoyl-CoA + CO2 + NADH + H+ (R01651, EC 1.2.1.25). Catalysed by dihydrolipoyl dehydrogenase: CBP33_09145, CBP33_10085, CBP33_10280.
  L-Alanine <=> Pyruvate. L-Alanine + Glyoxylate <=> Pyruvate + Glycine (R00369, EC 2.6.1.-). Catalysed by 2-aminoadipate transaminase: CBP33_07810, CBP33_16185.
  2-(2'-Methylthio)ethylmalic acid <=> 3-(2'-Methylthio)ethylmalic acid (R08620, EC 4.2.1.170). Catalysed by 3-isopropylmalate/(R)-2-methylmalate dehydratase large subunit: CBP33_13670, CBP33_16805.
  Links 2-Oxo-5-methylthiopentanoic acid and Homomethionine. 2-Oxo-5-methylthiopentanoic acid + L-Amino acid <=> Homomethionine + 2-Oxo acid (R08622, EC 2.6.1.-). Catalysed by branched-chain amino acid aminotransferase: CBP33_00950.
  2-(3'-Methylthio)propylmalic acid <=> 3-(3'-Methylthio)propylmalic acid (R08624, EC 4.2.1.170). Catalysed by 3-isopropylmalate/(R)-2-methylmalate dehydratase large subunit: CBP33_13670, CBP33_16805.
  Links 2-Oxo-6-methylthiohexanoic acid and Dihomomethionine. 2-Oxo-6-methylthiohexanoic acid + L-Amino acid <=> Dihomomethionine + 2-Oxo acid (R08626, EC 2.6.1.-). Catalysed by branched-chain amino acid aminotransferase: CBP33_00950.
  2-(4'-Methylthio)butylmalic acid <=> 3-(4'-Methylthio)butylmalic acid (R08628, EC 4.2.1.170). Catalysed by 3-isopropylmalate/(R)-2-methylmalate dehydratase large subunit: CBP33_13670, CBP33_16805.
  2-(5'-Methylthio)pentylmalic acid <=> 3-(5'-Methylthio)pentylmalic acid (R08634, EC 4.2.1.170). Catalysed by 3-isopropylmalate/(R)-2-methylmalate dehydratase large subunit: CBP33_13670, CBP33_16805.
  2-(6'-Methylthio)hexylmalic acid <=> 3-(6'-Methylthio)hexylmalic acid (R08641, EC 4.2.1.170). Catalysed by 3-isopropylmalate/(R)-2-methylmalate dehydratase large subunit: CBP33_13670, CBP33_16805.
  2-(7'-Methylthio)heptylmalic acid <=> 3-(7'-Methylthio)heptylmalic acid (R08645, EC 4.2.1.170). Catalysed by 3-isopropylmalate/(R)-2-methylmalate dehydratase large subunit: CBP33_13670, CBP33_16805.

Modules complete in this genome
  Valine/isoleucine biosynthesis, pyruvate => valine / 2-oxobutanoate => isoleucine (M00019)
  Ornithine biosynthesis, glutamate => ornithine (M00028)
  Citrate cycle, first carbon oxidation, oxaloacetate => 2-oxoglutarate (M00010)
  Citrate cycle, second carbon oxidation, 2-oxoglutarate => oxaloacetate (M00011)
  Leucine biosynthesis, 2-oxoisovalerate => 2-oxoisocaproate (M00432)
  Pyruvate oxidation, pyruvate => acetyl-CoA (M00307)

Related pathways
  Citrate cycle (TCA cycle); Arginine biosynthesis; Alanine, aspartate and glutamate metabolism; Glycine, serine and threonine metabolism; Cysteine and methionine metabolism; Valine, leucine and isoleucine biosynthesis; Lysine biosynthesis; Lysine degradation; Pyruvate metabolism; Propanoate metabolism; Methane metabolism
